Transport, Inner Membrane in Cupriavidus basilensis
Subsystem of KBase model GCF_000832305.1, a genome-scale metabolic model of Cupriavidus basilensis. It holds 50 reactions and 144 genes.
The model file names no subsystems; reactions are grouped by the subsystem or pathway that their identifiers have in BiGG, VMH, KEGG or MetaCyc, so a group may be only a fragment of its pathway.

- H2O [cytosol] + ATP [cytosol] + Ornithine [extracellular space] -> ADP [cytosol] + Phosphate [cytosol] + Ornithine [cytosol] + H+ [cytosol]. ornithine transport via ABC system (EC 3.6.3.21), encoded by RR42_RS29630.
- Urea [extracellular space] <-> Urea [cytosol]. Urea transport via facilitate diffusion, encoded by RR42_RS12390.
- H2O [cytosol] + ATP [cytosol] + Xylose [extracellular space] -> ADP [cytosol] + Phosphate [cytosol] + H+ [cytosol] + Xylose [cytosol]. D-xylose transport via ABC system, encoded by RR42_RS03370.
- H2O [cytosol] + ATP [cytosol] + Cbl [extracellular space] -> ADP [cytosol] + Phosphate [cytosol] + H+ [cytosol] + Cbl [cytosol]. Cob(1)alamin transport via ABC system (EC 3.6.3.33), encoded by RR42_RS16135 and RR42_RS16095 and RR42_RS16140.
- Phosphoenolpyruvate [cytosol] + GLUM [extracellular space] <-> Pyruvate [cytosol] + D-Glucosamine phosphate [cytosol]. D-glucosamine transport via PEP:Pyr PTS, encoded by RR42_RS01795.
- Phosphoenolpyruvate [cytosol] + D-Fructose [extracellular space] <-> Pyruvate [cytosol] + D-fructose-1-phosphate [cytosol]. D-fructose transport via PEP:Pyr PTS, encoded by RR42_RS01795.
- Phosphoenolpyruvate [cytosol] + D-Mannitol [extracellular space] <-> Pyruvate [cytosol] + D-mannitol-1-phosphate [cytosol]. mannitol transport via PEP:Pyr PTS, encoded by RR42_RS01795.
- Phosphoenolpyruvate [cytosol] + Maltose [extracellular space] <-> Pyruvate [cytosol] + maltose-6-phosphate [cytosol]. maltose transport via PEP:Pyr PTS, encoded by RR42_RS20420 or RR42_RS01795.
- Phosphoenolpyruvate [cytosol] + Sucrose [extracellular space] <-> Pyruvate [cytosol] + 6-Phosphosucrose [cytosol]. sucrose transport via PEP:Pyr PTS, encoded by RR42_RS01795.
- Phosphoenolpyruvate [cytosol] + Dulcose [extracellular space] <-> Pyruvate [cytosol] + Galactitol 1-phosphate [cytosol]. Galactitol transport via PEP:Pyr PTS, encoded by RR42_RS01795.
- Phosphoenolpyruvate [cytosol] + N-Acetyl-D-glucosamine [extracellular space] <-> Pyruvate [cytosol] + N-Acetyl-D-glucosamine 6-phosphate [cytosol]. N-Acetyl-D-glucosamine transport via PEP:Pyr PTS, encoded by RR42_RS01795.
- Phosphoenolpyruvate [cytosol] + Ursin [extracellular space] <-> Pyruvate [cytosol] + Arbutin-6P [cytosol]. arbutin transport via PEP:Pyr PTS, encoded by RR42_RS01795.
- Phosphoenolpyruvate [cytosol] + Sorbitol [extracellular space] <-> Pyruvate [cytosol] + Sorbitol 6-phosphate [cytosol]. D-sorbitol transport via PEP:Pyr PTS, encoded by RR42_RS01795.
- Phosphoenolpyruvate [cytosol] + D-Mannose [extracellular space] <-> Pyruvate [cytosol] + D-mannose-6-phosphate [cytosol]. D-mannose transport via PEP:Pyr PTS, encoded by RR42_RS01795.
- D-Glucose [extracellular space] + Phosphoenolpyruvate [cytosol] <-> Pyruvate [cytosol] + D-glucose-6-phosphate [cytosol]. D-glucose transport via PEP:Pyr PTS, encoded by RR42_RS01795.
- Phosphoenolpyruvate [cytosol] + TRHL [extracellular space] <-> Pyruvate [cytosol] + Trehalose 6-phosphate [cytosol]. trehalose transport via PEP:Pyr PTS, encoded by RR42_RS01795.
- H2O [cytosol] + ATP [cytosol] + Glycerol-3-phosphate [extracellular space] -> ADP [cytosol] + Phosphate [cytosol] + H+ [cytosol] + Glycerol-3-phosphate [cytosol]. ATP phosphohydrolase (glycerol-3-phosphate-importing) (EC 3.6.3.20, 7.6.2.j), encoded by (RR42_RS18590 and RR42_RS12955 and RR42_RS13785 and RR42_RS13790) or RR42_RS12970 or (RR42_RS19755 and RR42_RS13775 and RR42_RS12960) or (RR42_RS13780 and RR42_RS13765 and RR42_RS12965).
- L-Glutamate [extracellular space] + Na+ [extracellular space] <-> L-Glutamate [cytosol] + Na+ [cytosol]. Na+/glutamate symport, encoded by RR42_RS26130.
- H2O [cytosol] + ATP [cytosol] + L-Leucine [extracellular space] -> ADP [cytosol] + Phosphate [cytosol] + H+ [cytosol] + L-Leucine [cytosol]. nonpolar-amino-acid-transporting ATPase (EC 3.6.3.22), encoded by (RR42_RS21795 and RR42_RS25020 and RR42_RS16960 and RR42_RS20235 and RR42_RS12485 and RR42_RS33615 and RR42_RS26450 and RR42_RS11130 and RR42_RS00210 and RR42_RS01650 and RR42_RS28740 and RR42_RS14405 and RR42_RS25340 and RR42_RS34800 and RR42_RS10365 and RR42_RS29455 and RR42_RS20280) or (RR42_RS14425 and RR42_RS18170 and RR42_RS11150 and RR42_RS29470 and RR42_RS34805) or (RR42_RS14415 and RR42_RS26440 and RR42_RS21805 and RR42_RS34790 and RR42_RS16970 and RR42_RS33625 and RR42_RS29445 and RR42_RS25030 and RR42_RS25350 and RR42_RS00200 and RR42_RS01640 and RR42_RS11140 and RR42_RS20265 and RR42_RS10375) or (RR42_RS20240 and RR42_RS01630 and RR42_RS00205 and RR42_RS21800 and RR42_RS25025 and RR42_RS16965 and RR42_RS33610 and RR42_RS14410 and RR42_RS10370 and RR42_RS34795 and RR42_RS29450 and RR42_RS25335 and RR42_RS11135) or (RR42_RS10380 and RR42_RS28725 and RR42_RS12480 and RR42_RS29440 and RR42_RS25345 and RR42_RS20245 and RR42_RS26445 and RR42_RS33620 and RR42_RS11145 and RR42_RS20270 and RR42_RS14420 and RR42_RS21810 and RR42_RS00195 and RR42_RS01635 and RR42_RS16975 and RR42_RS25035 and RR42_RS34785) or RR42_RS25040.
- H2O [cytosol] + ATP [cytosol] + L-Methionine [extracellular space] -> ADP [cytosol] + Phosphate [cytosol] + L-Methionine [cytosol] + H+ [cytosol]. nonpolar-amino-acid-transporting ATPase (EC 3.6.3.22), encoded by RR42_RS03045 and RR42_RS04560 and RR42_RS04565 and RR42_RS28475 and RR42_RS32615.
- Succinate [extracellular space] + 2 H+ [extracellular space] <-> Succinate [cytosol] + 2 H+ [cytosol]. succinate transport via proton symport (2 H), encoded by RR42_RS26105 and RR42_RS33745 and RR42_RS01695.
- H2O [cytosol] + ATP [cytosol] + L-Histidine [extracellular space] -> ADP [cytosol] + Phosphate [cytosol] + H+ [cytosol] + L-Histidine [cytosol]. ATP phosphohydrolase (polar-amino-acid-importing) (EC 3.6.3.21), encoded by RR42_RS29650 or (RR42_RS29660 and RR42_RS27115) or RR42_RS29655.
- H2O [cytosol] + ATP [cytosol] + ethanesulfonate [extracellular space] -> ADP [cytosol] + Phosphate [cytosol] + H+ [cytosol] + ethanesulfonate [cytosol]. ethanesulfonate transport via ABC system, encoded by RR42_RS32540 and RR42_RS29550 and RR42_RS32530 and RR42_RS19970 and RR42_RS28620 and RR42_RS28625 and RR42_RS12285 and RR42_RS32545 and RR42_RS32535 and RR42_RS12280.
- H2O [cytosol] + ATP [cytosol] + Taurine [extracellular space] -> ADP [cytosol] + Phosphate [cytosol] + H+ [cytosol] + Taurine [cytosol]. ATP phosphohydrolase (taurine-importing) (EC 3.6.3.36, 3.A.1.17.-), encoded by (RR42_RS32540 and RR42_RS29550 and RR42_RS32530 and RR42_RS19970 and RR42_RS28620 and RR42_RS28625 and RR42_RS12285 and RR42_RS32545 and RR42_RS32535 and RR42_RS12280) or (RR42_RS28630 and RR42_RS26715 and RR42_RS19980) or (RR42_RS33675 and RR42_RS32505) or (RR42_RS32510 and RR42_RS33680) or (RR42_RS32500 and RR42_RS33670).
- H2O [cytosol] + ATP [cytosol] + D-Methionine [extracellular space] -> ADP [cytosol] + Phosphate [cytosol] + H+ [cytosol] + D-Methionine [cytosol]. D-methionine transport via ABC system (EC 7.4.2.j), encoded by RR42_RS03045 and RR42_RS04560 and RR42_RS04565 and RR42_RS28475 and RR42_RS32615.
- H2O [cytosol] + ATP [cytosol] + L-Lysine [extracellular space] -> ADP [cytosol] + Phosphate [cytosol] + L-Lysine [cytosol] + H+ [cytosol]. ATP phosphohydrolase (polar-amino-acid-importing) (EC 3.6.3.21), encoded by RR42_RS29630.
- H+ [extracellular space] + Glucuronate [extracellular space] <-> H+ [cytosol] + Glucuronate [cytosol]. D-glucuronate transport via proton symport, reversible (EC 2.A.1.14.-), encoded by RR42_RS11305.
- H2O [cytosol] + ATP [cytosol] + Amylotriose [extracellular space] -> ADP [cytosol] + Phosphate [cytosol] + H+ [cytosol] + Amylotriose [cytosol]. ATP phosphohydrolase (disaccharide-importing) (EC 3.6.3.18), encoded by RR42_RS20420 or (RR42_RS22880 and RR42_RS18600 and RR42_RS22885 and RR42_RS22875 and RR42_RS18605).
- H+ [extracellular space] + D-Galacturonate [extracellular space] <-> H+ [cytosol] + D-Galacturonate [cytosol]. D-galacturonate transport via proton symport, reversible (EC 2.A.1.14.-), encoded by RR42_RS11305.
- 2 H+ [extracellular space] + Fumarate [extracellular space] <-> 2 H+ [cytosol] + Fumarate [cytosol]. Fumarate transport via proton symport (2 H), encoded by RR42_RS26105 and RR42_RS33745 and RR42_RS01695.
- H2O [cytosol] + ATP [cytosol] + L-Aspartate [extracellular space] -> ADP [cytosol] + Phosphate [cytosol] + L-Aspartate [cytosol] + H+ [cytosol]. ATP phosphohydrolase (polar-amino-acid-importing) (EC 3.6.3.21), encoded by RR42_RS14690 and RR42_RS36980 and RR42_RS02590 and RR42_RS04390 and RR42_RS26820 and RR42_RS26045 and RR42_RS02585 and RR42_RS30875 and RR42_RS07775 and RR42_RS02580 and RR42_RS02575.
- L-Aspartate [extracellular space] + 2 H+ [extracellular space] <-> L-Aspartate [cytosol] + 2 H+ [cytosol]. Aspartate transport via proton symport (2 H), encoded by RR42_RS26105 and RR42_RS33745 and RR42_RS01695.
- H2O [cytosol] + ATP [cytosol] + Maltose [extracellular space] -> ADP [cytosol] + Phosphate [cytosol] + H+ [cytosol] + Maltose [cytosol]. Maltose-ABC transport (EC 3.6.3.18, 3.6.3.19, 3.A.1.1.-), encoded by RR42_RS20420 or RR42_RS22875 or (RR42_RS18605 and RR42_RS22880 and RR42_RS22885 and RR42_RS18600).
- H+ [extracellular space] + Acetoacetate [extracellular space] <-> H+ [cytosol] + Acetoacetate [cytosol]. acetoacetate transport via proton symport, encoded by RR42_RS10710 and RR42_RS27955.
- H+ [extracellular space] + Butyrate [extracellular space] <-> H+ [cytosol] + Butyrate [cytosol]. Butyrate transport via proton symport, reversible, encoded by RR42_RS27955 and RR42_RS10710.
- H2O [cytosol] + ATP [cytosol] + L-Glutamate [extracellular space] -> ADP [cytosol] + Phosphate [cytosol] + L-Glutamate [cytosol] + H+ [cytosol]. ATP phosphohydrolase (polar-amino-acid-importing) (EC 3.6.3.21), encoded by RR42_RS14690 and RR42_RS36980 and RR42_RS02590 and RR42_RS26820 and RR42_RS04390 and RR42_RS26045 and RR42_RS02585 and RR42_RS30875 and RR42_RS07775 and RR42_RS02580 and RR42_RS02575.
- H2O [cytosol] + ATP [cytosol] + Isethionate [extracellular space] -> ADP [cytosol] + Phosphate [cytosol] + H+ [cytosol] + Isethionate [cytosol]. Isethionate transport via ABC system, encoded by RR42_RS32540 and RR42_RS29550 and RR42_RS12280 and RR42_RS19970 and RR42_RS32530 and RR42_RS28620 and RR42_RS12285 and RR42_RS28625 and RR42_RS32545 and RR42_RS32535.
- H2O [cytosol] + ATP [cytosol] + butanesulfonate [extracellular space] -> ADP [cytosol] + Phosphate [cytosol] + H+ [cytosol] + butanesulfonate [cytosol]. butanesulfonate transport via ABC system, encoded by RR42_RS32540 and RR42_RS29550 and RR42_RS32530 and RR42_RS19970 and RR42_RS12280 and RR42_RS28620 and RR42_RS28625 and RR42_RS12285 and RR42_RS32545 and RR42_RS32535.
- H2O [cytosol] + ATP [cytosol] + BET [extracellular space] -> ADP [cytosol] + Phosphate [cytosol] + H+ [cytosol] + BET [cytosol]. Glycine betaine transport via ABC system (EC 3.A.1.12.-), encoded by RR42_RS04825 or RR42_RS10790.
- H+ [extracellular space] + D-Mucic acid [extracellular space] <-> H+ [cytosol] + D-Mucic acid [cytosol]. D-galactarte transport via proton symport, reversible (EC 2.A.3.1.-), encoded by RR42_RS29085.
- 2 H+ [extracellular space] + L-Malate [extracellular space] <-> 2 H+ [cytosol] + L-Malate [cytosol]. Malate transport via proton symport (2 H), encoded by RR42_RS26105 and RR42_RS33745 and RR42_RS01695.
- H2O [cytosol] + ATP [cytosol] + L-Proline [extracellular space] -> ADP [cytosol] + Phosphate [cytosol] + H+ [cytosol] + L-Proline [cytosol]. nonpolar-amino-acid-transporting ATPase (EC 3.6.3.22), encoded by RR42_RS04825 or RR42_RS10790.
- Mn2+ [extracellular space] + H+ [extracellular space] -> Mn2+ [cytosol] + H+ [cytosol]. manganese transport in via proton symport (EC 2.A.55.-.-), encoded by RR42_RS16785.
- H2O [cytosol] + ATP [cytosol] + D-Ribose [extracellular space] -> ADP [cytosol] + Phosphate [cytosol] + H+ [cytosol] + D-Ribose [cytosol]. monosaccharide-transporting ATPase (EC 3.6.3.17), encoded by RR42_RS03365 and RR42_RS32885.
- H2O [cytosol] + ATP [cytosol] + Sulfoacetate [extracellular space] -> ADP [cytosol] + Phosphate [cytosol] + H+ [cytosol] + Sulfoacetate [cytosol]. sulfoacetate transport via ABC system, encoded by RR42_RS32540 and RR42_RS29550 and RR42_RS32530 and RR42_RS19970 and RR42_RS12280 and RR42_RS28620 and RR42_RS28625 and RR42_RS12285 and RR42_RS32545 and RR42_RS32535.
- H2O [cytosol] + ATP [cytosol] + Maltohexaose [extracellular space] -> ADP [cytosol] + Phosphate [cytosol] + H+ [cytosol] + Maltohexaose [cytosol]. maltohexaose transport via ABC system, encoded by RR42_RS20420 or (RR42_RS22880 and RR42_RS18600) or (RR42_RS18605 and RR42_RS22885) or RR42_RS22875.
- H2O [cytosol] + ATP [cytosol] + L-Isoleucine [extracellular space] -> ADP [cytosol] + Phosphate [cytosol] + H+ [cytosol] + L-Isoleucine [cytosol]. nonpolar-amino-acid-transporting ATPase (EC 3.6.3.22), encoded by (RR42_RS21795 and RR42_RS25020 and RR42_RS20235 and RR42_RS16960 and RR42_RS12485 and RR42_RS33615 and RR42_RS26450 and RR42_RS11130 and RR42_RS00210 and RR42_RS01650 and RR42_RS14405 and RR42_RS28740 and RR42_RS25340 and RR42_RS34800 and RR42_RS10365 and RR42_RS29455 and RR42_RS20280) or (RR42_RS14425 and RR42_RS18170 and RR42_RS11150 and RR42_RS29470 and RR42_RS34805) or (RR42_RS14415 and RR42_RS26440 and RR42_RS21805 and RR42_RS34790 and RR42_RS16970 and RR42_RS29445 and RR42_RS25350 and RR42_RS33625 and RR42_RS25030 and RR42_RS00200 and RR42_RS01640 and RR42_RS11140 and RR42_RS20265 and RR42_RS10375) or (RR42_RS01630 and RR42_RS20240 and RR42_RS00205 and RR42_RS21800 and RR42_RS25025 and RR42_RS16965 and RR42_RS33610 and RR42_RS14410 and RR42_RS10370 and RR42_RS34795 and RR42_RS29450 and RR42_RS25335 and RR42_RS11135) or (RR42_RS10380 and RR42_RS28725 and RR42_RS12480 and RR42_RS29440 and RR42_RS14420 and RR42_RS11145 and RR42_RS26445 and RR42_RS33620 and RR42_RS25345 and RR42_RS20270 and RR42_RS20245 and RR42_RS21810 and RR42_RS00195 and RR42_RS01635 and RR42_RS16975 and RR42_RS25035 and RR42_RS34785).
- H2O [cytosol] + ATP [cytosol] + methanesulfonate [extracellular space] -> ADP [cytosol] + Phosphate [cytosol] + H+ [cytosol] + methanesulfonate [cytosol]. methanesulfonate transport via ABC system, encoded by RR42_RS32540 and RR42_RS29550 and RR42_RS32530 and RR42_RS19970 and RR42_RS28620 and RR42_RS12285 and RR42_RS28625 and RR42_RS32545 and RR42_RS32535 and RR42_RS12280.
- H2O [cytosol] + ATP [cytosol] + L-Glutamine [extracellular space] -> ADP [cytosol] + Phosphate [cytosol] + L-Glutamine [cytosol] + H+ [cytosol]. ATP phosphohydrolase (polar-amino-acid-importing) (EC 3.6.3.21, 7.4.2.1), encoded by RR42_RS31745.
- H2O [cytosol] + ATP [cytosol] + L-Valine [extracellular space] -> ADP [cytosol] + Phosphate [cytosol] + H+ [cytosol] + L-Valine [cytosol]. nonpolar-amino-acid-transporting ATPase (EC 3.6.3.22), encoded by (RR42_RS21795 and RR42_RS25020 and RR42_RS16960 and RR42_RS20235 and RR42_RS12485 and RR42_RS33615 and RR42_RS26450 and RR42_RS11130 and RR42_RS00210 and RR42_RS01650 and RR42_RS14405 and RR42_RS28740 and RR42_RS25340 and RR42_RS34800 and RR42_RS10365 and RR42_RS29455 and RR42_RS20280) or (RR42_RS14425 and RR42_RS18170 and RR42_RS11150 and RR42_RS29470 and RR42_RS34805) or (RR42_RS14415 and RR42_RS26440 and RR42_RS21805 and RR42_RS34790 and RR42_RS16970 and RR42_RS33625 and RR42_RS25350 and RR42_RS25030 and RR42_RS29445 and RR42_RS00200 and RR42_RS01640 and RR42_RS11140 and RR42_RS20265 and RR42_RS10375) or (RR42_RS20240 and RR42_RS00205 and RR42_RS01630 and RR42_RS21800 and RR42_RS25025 and RR42_RS16965 and RR42_RS33610 and RR42_RS14410 and RR42_RS34795 and RR42_RS10370 and RR42_RS29450 and RR42_RS25335 and RR42_RS11135) or (RR42_RS10380 and RR42_RS28725 and RR42_RS12480 and RR42_RS29440 and RR42_RS14420 and RR42_RS11145 and RR42_RS20245 and RR42_RS25345 and RR42_RS33620 and RR42_RS20270 and RR42_RS26445 and RR42_RS21810 and RR42_RS00195 and RR42_RS01635 and RR42_RS16975 and RR42_RS25035 and RR42_RS34785).

Genes: RR42_RS29630, RR42_RS12390, RR42_RS03370, RR42_RS16135, RR42_RS16095, RR42_RS16140, RR42_RS01795, RR42_RS18590, RR42_RS12955, RR42_RS13785, RR42_RS13790, RR42_RS12970, RR42_RS19755, RR42_RS13775, RR42_RS12960, RR42_RS13780, RR42_RS13765, RR42_RS12965, RR42_RS26130, RR42_RS21795, RR42_RS25020, RR42_RS16960, RR42_RS20235, RR42_RS12485, RR42_RS33615, RR42_RS26450, RR42_RS11130, RR42_RS00210, RR42_RS01650, RR42_RS28740, RR42_RS14405, RR42_RS25340, RR42_RS34800, RR42_RS10365, RR42_RS29455, RR42_RS20280, RR42_RS14425, RR42_RS18170, RR42_RS11150, RR42_RS29470, RR42_RS34805, RR42_RS14415, RR42_RS26440, RR42_RS21805, RR42_RS34790, RR42_RS16970, RR42_RS33625, RR42_RS29445, RR42_RS25030, RR42_RS25350, RR42_RS00200, RR42_RS01640, RR42_RS11140, RR42_RS20265, RR42_RS10375, RR42_RS20240, RR42_RS01630, RR42_RS00205, RR42_RS21800, RR42_RS25025, RR42_RS16965, RR42_RS33610, RR42_RS14410, RR42_RS10370, RR42_RS34795, RR42_RS29450, RR42_RS25335, RR42_RS11135, RR42_RS10380, RR42_RS28725, RR42_RS12480, RR42_RS29440, RR42_RS25345, RR42_RS20245, RR42_RS26445, RR42_RS33620, RR42_RS11145, RR42_RS20270, RR42_RS14420, RR42_RS21810, RR42_RS00195, RR42_RS01635, RR42_RS16975, RR42_RS25035, RR42_RS34785, RR42_RS25040, RR42_RS20420, RR42_RS03045, RR42_RS04560, RR42_RS04565, RR42_RS28475, RR42_RS32615, RR42_RS26105, RR42_RS33745, RR42_RS01695, RR42_RS29650, RR42_RS29660, RR42_RS27115, RR42_RS29655, RR42_RS32540, RR42_RS29550, RR42_RS32530, RR42_RS19970, RR42_RS28620, RR42_RS28625, RR42_RS12285, RR42_RS32545, RR42_RS32535, RR42_RS12280, RR42_RS28630, RR42_RS26715, RR42_RS19980, RR42_RS33675, RR42_RS32505, RR42_RS32510, RR42_RS33680, RR42_RS32500, RR42_RS33670, RR42_RS11305, RR42_RS22880, RR42_RS18600, RR42_RS22885, RR42_RS22875, RR42_RS18605, RR42_RS14690, RR42_RS36980, RR42_RS02590, RR42_RS04390, RR42_RS26820, RR42_RS26045, RR42_RS02585, RR42_RS30875, RR42_RS07775, RR42_RS02580, RR42_RS02575, RR42_RS10710, RR42_RS27955, RR42_RS04825, RR42_RS10790, RR42_RS29085, RR42_RS16785, RR42_RS03365, RR42_RS32885, RR42_RS31745